One subsystem of Synechocystis sp. PCC 6803 (cnapy-org/metabolic-pathway-maps), a genome-scale metabolic model of Synechocystis sp. PCC 6803: 38 reactions and 35 genes.

1. Deoxyadenylate kinase, EC 2.7.4.11, 2.7.4.13, 2.7.4.3
   ATP + DAMP <-> ADP + DADP  (cytosol)
   Genes: adk

2. Nucleoside-diphosphate kinase (ATP:dADP), EC 2.7.4.6
   ATP + DADP <-> ADP + DATP  (cytosol)
   Genes: ndkR

3. Adenylate kinase, EC 2.7.4.3
   AMP + ATP <-> 2 ADP  (cytosol)
   Genes: adk

4. Adenylate cyclase, EC 4.6.1.1
   ATP -> CAMP + Diphosphate  (cytosol)
   Genes: sll1161

5. ADPribose diphosphatase, EC 3.6.1.13
   ADPribose + H2O -> AMP + 2 H+ + Alpha-D-Ribose 5-phosphate  (cytosol)
   Genes: sll1054 or slr1134

6. Adenylosuccinate synthase, EC 6.3.4.4
   L-Aspartate + GTP + IMP -> N6-(1,2-Dicarboxyethyl)-AMP + GDP + 2 H+ + Phosphate  (cytosol)
   Genes: purA

7. Adenylsuccinate lyase, EC 4.3.2.2
   N6-(1,2-Dicarboxyethyl)-AMP <-> AMP + Fumarate  (cytosol)
   Genes: purB

8. Adenylosuccinate lyase, EC 4.3.2.2
   (S)-2-[5-Amino-1-(5-phospho-D-ribosyl)imidazole-4-carboxamido]succinate <-> 5-Amino-1-(5-Phospho-D-ribosyl)imidazole-4-carboxamide + Fumarate  (cytosol)
   Genes: purB

9. Adenine phosphoribosyltransferase, EC 2.4.2.7
   5-Amino-1-(5-Phospho-D-ribosyl)imidazole-4-carboxamide + Diphosphate <-> C04051 + 5-Phospho-alpha-D-ribose 1-diphosphate  (cytosol)
   Genes: apt

10. Adenine phosphoribosyltransferase, EC 2.4.2.7, 2.4.2.8
   Adenine + 5-Phospho-alpha-D-ribose 1-diphosphate -> AMP + Diphosphate  (cytosol)
   Genes: apt

11. Glutamine phosphoribosyldiphosphate amidotransferase, EC 2.4.2.14
   L-Glutamine + H2O + 5-Phospho-alpha-D-ribose 1-diphosphate -> L-Glutamate + Diphosphate + 5-Phospho-beta-D-ribosylamine  (cytosol)
   Genes: purF

12. Phosphoribosylglycinamide synthase, EC 6.3.4.13
   ATP + Glycine + 5-Phospho-beta-D-ribosylamine -> ADP + N1-(5-Phospho-D-ribosyl)glycinamide + H+ + Phosphate  (cytosol)
   Genes: purD

13. Phosphoribosylglycinamide formyltransferase, EC 2.1.2.2
   10-Formyltetrahydrofolate + N1-(5-Phospho-D-ribosyl)glycinamide <-> N2-Formyl-N1-(5-phospho-D-ribosyl)glycinamide + H+ + 5,6,7,8-Tetrahydrofolate  (cytosol)
   Genes: purN or purT

14. Phosphoribosylformylglycinamidine synthase, EC 6.3.5.3
   ATP + N2-Formyl-N1-(5-phospho-D-ribosyl)glycinamide + L-Glutamine + H2O -> ADP + 2-(Formamido)-N1-(5-phospho-D-ribosyl)acetamidine + L-Glutamate + H+ + Phosphate  (cytosol)
   Genes: purL or purL

15. Phosphoribosylaminoimidazole synthase, EC 6.3.3.1
   ATP + 2-(Formamido)-N1-(5-phospho-D-ribosyl)acetamidine -> ADP + 5-amino-1-(5-phospho-D-ribosyl)imidazole + 2 H+ + Phosphate  (cytosol)
   Genes: purM

16. Phosphoribosylaminoimidazole carboxylase, EC 4.1.1.21
   5-amino-1-(5-phospho-D-ribosyl)imidazole + CO2 <-> 5-amino-1-(5-phospho-D-ribosyl)imidazole-4-carboxylate + H+  (cytosol)
   Genes: purE and purK

17. Phosphoribosylaminoimidazolesuccinocarboxamide synthase, EC 6.3.2.6
   5-amino-1-(5-phospho-D-ribosyl)imidazole-4-carboxylate + L-Aspartate + ATP <-> (S)-2-[5-Amino-1-(5-phospho-D-ribosyl)imidazole-4-carboxamido]succinate + ADP + H+ + Phosphate  (cytosol)
   Genes: purC

18. Phosphoribosylaminoimidazolecarboxamide formyltransferase, EC 2.1.2.3
   10-Formyltetrahydrofolate + 5-Amino-1-(5-Phospho-D-ribosyl)imidazole-4-carboxamide <-> 5-Formamido-1-(5-phospho-D-ribosyl)imidazole-4-carboxamide + 5,6,7,8-Tetrahydrofolate  (cytosol)
   Genes: purH

19. IMP cyclohydrolase, EC 2.1.2.3, 3.5.4.10
   H2O + IMP <-> 5-Formamido-1-(5-phospho-D-ribosyl)imidazole-4-carboxamide  (cytosol)
   Genes: purH

20. AMP nucleosidase, EC 3.2.2.4
   AMP + H2O -> Adenine + Alpha-D-Ribose 5-phosphate  (cytosol)

21. Guanylate cyclase, EC 4.6.1.1, 4.6.1.2
   GTP -> 3',5'-Cyclic GMP + Diphosphate  (cytosol)
   Genes: cyaA or cyaA

22. IMP dehydrogenase, EC 1.1.1.205
   H2O + IMP + NAD+ -> H+ + NADH + Xanthosine 5'-phosphate  (cytosol)
   Genes: guaB

23. GMP synthase, EC 6.3.5.2
   ATP + L-Glutamine + H2O + Xanthosine 5'-phosphate -> AMP + L-Glutamate + GMP + 2 H+ + Diphosphate  (cytosol)
   Genes: guaA

24. Guanylate kinase (GMP:ATP), EC 2.7.4.8
   ATP + GMP <-> ADP + GDP  (cytosol)
   Genes: gmk

25. Nucleoside-diphosphate kinase (ATP:GDP), EC 2.7.4.6
   ATP + GDP <-> ADP + GTP  (cytosol)
   Genes: ndkR

26. Nucleoside-diphosphate kinase (ATP dIDP), EC 2.7.4.6
   ATP + DIDP <-> ADP + DITP  (cytosol)
   Genes: ndkR

27. Nucleoside diphosphate kinase ATPIDP, EC 2.7.4.6
   ATP + IDP <-> ADP + ITP  (cytosol)
   Genes: ndkR

28. Ribonucleoside-diphosphate reductase (ADP), EC 1.17.4.1
   ADP + Reduced thioredoxin -> DADP + H2O + Oxidized thioredoxin  (cytosol)
   Genes: nrdA and slr0591

29. Ribonucleoside-diphosphate reductase (GDP), EC 1.17.4.1
   GDP + Reduced thioredoxin -> DGDP + H2O + Oxidized thioredoxin  (cytosol)
   Genes: nrdA and slr0591

30. Nucleoside-diphosphate kinase (ATP:dGDP), EC 2.7.4.6
   ATP + DGDP <-> ADP + DGTP  (cytosol)
   Genes: ndkR

31. Nucleoside triphosphate tripolyhydrolase, EC 3.1.5.1
   DGTP + H2O -> Deoxyguanosine + Inorganic triphosphate  (cytosol)
   Genes: dgt

32. Urease, EC 3.5.1.5
   H2O + 2 H+ + Urea -> CO2 + 2 Ammonium  (cytosol)
   Genes: ureF and ureD and ureB and ureA and ureC and ureE and ureG

33. Nucleoside triphosphate pyrophosphorylase (ctp), EC 3.6.1.65, 3.6.1.8, 3.6.1.9
   CTP + H2O -> CMP + H+ + Diphosphate  (cytosol)
   Genes: sll1005

34. 5'-nucleotidase (CMP), EC 3.1.3.5, 3.1.3.91
   CMP + H2O -> Cytidine + Phosphate  (cytosol)
   Genes: sll1108 or sll1459

35. Cytidine hydrolase, EC 3.2.2.3, 3.2.2.8
   Cytidine + H2O -> Cytosine + D-Ribose  (cytosol)

36. Nucleoside triphosphate pyrophosphorylase (gtp), EC 3.6.1.-, 3.6.1.8, 3.6.1.9
   GTP + H2O -> GMP + H+ + Diphosphate  (cytosol)
   Genes: sll1005

37. Nucleoside triphosphate pyrophosphorylase (utp), EC 3.6.1.8, 3.6.1.9
   H2O + UTP -> H+ + Diphosphate + UMP  (cytosol)
   Genes: sll1005

38. 5'-nucleotidase (AMP), EC 3.1.3.5
   AMP + H2O -> Adenosine + Phosphate  (cytosol)
   Genes: sll1108 or sll1459

Genes: adk, sll1161, sll1054, slr1134, apt, purB, purA, purH, purE, purK, purN, purT, gmk, purF, guaA, cyaA, guaB, ndkR, dgt, purD, purM, purC, purL, nrdA, slr0591, ureF, ureD, ureB, ureA, ureC, ureE, ureG, sll1005, sll1108, sll1459

Subsystem: Purine metabolism